lane122s000522_shovill (franciscozorrilla/soil_auxo): genome-scale metabolic model of an organism or community that the file does not name
File lane122s000522_shovill.xml in the GitHub repository franciscozorrilla/soil_auxo.
Description: This model was built with CarveMe version 1.5.1

The model has 1569 reactions, 1079 metabolites and 921 genes. Metabolites by compartment: cytosol 712, periplasm 185, extracellular space 182.
The model file names no subsystems; reactions are grouped by the subsystem or pathway that their identifiers have in BiGG, VMH, KEGG or MetaCyc, so a group may be only a fragment of its pathway.

Subsystems (reactions, genes):
- Exchange and demand reactions: 185, 0
- Transport, Inner Membrane: 151, 89
- Transport: 122, 145
- Cofactor and Prosthetic Group Biosynthesis: 98, 109
- Nucleotide Salvage Pathway: 95, 61
- Transport, Outer Membrane Porin: 82, 1
- Alternate Carbon Metabolism: 81, 54
- Glycerophospholipid metabolism: 73, 13
- Cell Envelope Biosynthesis: 38, 31
- Transport, extracellular: 34, 39
- Membrane Lipid Metabolism: 31, 14
- Arginine and proline metabolism: 30, 40
- Murein Recycling: 28, 14
- Inorganic Ion Transport and Metabolism: 26, 21
- Amino acids and related molecules: 25, 21
- Methionine Metabolism: 24, 19
- Tyrosine, Tryptophan, and Phenylalanine Metabolism: 21, 21
- Valine, leucine, and isoleucine metabolism: 20, 20
- Purine and Pyrimidine Biosynthesis: 19, 20
- Glycolysis / Gluconeogenesis: 19, 30
- Carbohydrates and related molecules: 17, 13
- Oxidative Phosphorylation: 15, 24
- Nucleotides and nucleic acids: 14, 8
- Histidine metabolism: 13, 13
- Threonine and Lysine Metabolism: 13, 15
- Transport, Outer Membrane: 12, 1
- Lipids: 12, 18
- Cysteine Metabolism: 12, 17
- Pyruvate metabolism: 11, 11
- Amino Acid Metabolism: 11, 1
- Murein Biosynthesis: 11, 8
- Citric Acid Cycle: 10, 14
- Folate Metabolism: 10, 11
- Nitrogen metabolism: 9, 3
- Glycine and Serine Metabolism: 9, 12
- Pentose phosphate pathway: 9, 10
- Alanine and Aspartate Metabolism: 7, 15
- Anaplerotic Reactions: 7, 9
- Coenzymes and prosthetic groups: 6, 7
- Membrane bioenergetics: 6, 16
- Valine, leucine and isoleucine degradation: 6, 8
- Fatty Acid Degradation: 5, 9
- Nucleotide Metabolism: 5, 4
- Methylglyoxal Metabolism: 5, 6
- Lysine metabolism: 5, 2
- Butanoate metabolism: 4, 5
- Purine metabolism: 4, 4
- Pyrimidine metabolism: 4, 3
- Reactions with no subsystem: 4, 2
- Fatty acid synthesis: 4, 10
- Fructose and mannose metabolism: 3, 3
- Propanoate metabolism: 3, 2
- Glycerolipid metabolism: 3, 4
- Starch and sucrose metabolism: 3, 2
- Fatty acid activation: 3, 4
- Phosphate and sulfur: 3, 1
- Glutamate metabolism: 3, 4
- Glyoxylate and dicarboxylate metabolism: 3, 3
- Glyoxylate Metabolism: 3, 2
- Central Metabolism: 3, 3
- Nucleotides: 2, 1
- Lysine degradation: 2, 0
- ATP-driven transport: 2, 6
- Glycine, serine and threonine metabolism: 2, 2
- Transport of unknown mechanism: 2, 0
- Aromatic Compound degradation: 2, 1
- ROS Detoxification: 2, 5
- Folate biosynthesis: 2, 2
- Riboflavin metabolism: 2, 2
- Alternate Carbon, Ascorbate and Aldarate Metabolism: 2, 0
- Alternate Carbon and Nitrogen source, Amines and Polyamines Metabolism: 2, 0
- Fatty Acid Metabolism: 2, 0
- Galactose metabolism: 2, 0
- Cofactor and Prosthetic Group Metabolism: 2, 6
- Biomass and maintenance functions: 2, 2
- Ubiquinone and other terpenoid-quinone biosynthesis: 1, 1
- Complex Alcohol Metabolism: 1, 1
- Benzoate degradation: 1, 1
- Carbohydrate Metabolism: 1, 1
- Energy Production and Conversion: 1, 0
- Alternate Carbon, Butanediol Metabolism: 1, 7
- Purine metabolism (De novo): 1, 2
- Redox Metabolism: 1, 1
- Phenylalanine, tyrosine and tryptophan biosynthesis: 1, 2
- Sulfur metabolism: 1, 1
- Cellulose Metabolism: 1, 0
- Other function: 1, 0
- Other Amino Acid Metabolism: 1, 1
- Phenylacetyl-CoA pathway: 1, 1
- Alternate Carbon and Nitrogen source, D Amino acids Metabolism: 1, 0
- Energy Metabolism: 1, 3
- Methane metabolism: 1, 2
- Iron uptake and metabolism: 1, 0
- PEP-dependent transporter: 1, 0
- One carbon pool by folate: 1, 1
- Lipid Metabolism: 1, 0
- Glutathione metabolism: 1, 1
- Nitrite metabolism: 1, 1
- Cholesterol metabolism: 1, 0
- Terpenoid backbone biosynthesis: 1, 1
- Fatty acid elongation: 1, 7
- Alternate Carbon: 1, 0
- Cysteine and methionine metabolism: 1, 0
- Inositol phosphate metabolism: 1, 0
- 1 2 Propanediol Catabolism: 1, 1
- Inositol Metabolism: 1, 1
- Nicotinate and nicotinamide metabolism: 1, 1
- Channel-type facilitator: 1, 1
- Photorespiration/Glyoxylate Degredation: 1, 1
- TCA cycle: 1, 3
- Glycolysis: 1, 0
- Phenylalanine metabolism: 1, 0
- NAD Metabolism: 1, 2
- Vitamins and Cofactor Biosynthesis: 1, 2
- Aromatic Compounds Degradation, Phenylacetyl CoA Catabolom: 1, 1
- Raffinose Metabolism: 1, 1
- Glycogen and sucrose metabolism: 1, 0
- Oxidoreduction of electron transfer metabolites: 1, 1
- FUM transport: 1, 1
- Thiamine metabolism: 1, 2
- Tryptophan metabolism: 1, 2
- Aminosugar metabolism: 1, 1

Biomass reaction Biomass reaction: 0.000223 10-Formyltetrahydrofolate + 0.513689 L-Alanine + 0.000223 S-Adenosyl-L-methionine + 0.295792 L-Arginine + 0.241055 L-Asparagine + 0.241055 L-Aspartate + 54.1248 ATP + 0.005205 Calcium + 0.005205 Chloride + 0.000576 Coenzyme A + 0.0001 Co2+ + 0.133508 CTP + 0.000709 Copper + 0.09158 L-Cysteine + 0.026166 DATP + 0.027017 DCTP + 0.027017 DGTP + 0.026166 DTTP + 0.000223 Flavin adenine dinucleotide oxidized + 0.006715 Fe2+ + 0.007808 Iron (Fe3+) + 0.26316 L-Glutamine + 0.26316 L-Glutamate + 0.612638 Glycine + 0.215096 GTP + 48.6015 H2O + 0.094738 L-Histidine + 0.290529 L-Isoleucine + 0.195193 Potassium + 0.450531 L-Leucine + 0.343161 L-Lysine + 0.153686 L-Methionine + 0.008675 Magnesium + 0.000223 5,10-Methylenetetrahydrofolate + 0.000691 Manganese + 0.0001 Menaquinol 8 + 0.001831 Nicotinamide adenine dinucleotide + 0.000447 Nicotinamide adenine dinucleotide phosphate + 0.185265 L-Phenylalanine + 0.221055 L-Proline + 0.000223 Pyridoxal 5'-phosphate + 0.000223 Riboflavin C17H20N4O6 + 0.215792 L-Serine + 0.004338 Sulfate + 0.000223 5,6,7,8-Tetrahydrofolate + 0.000223 Thiamine diphosphate + 0.253687 L-Threonine + 0.056843 L-Tryptophan + 0.137896 L-Tyrosine + 0.1 Undecaprenyl-diphospho-N-acetylmuramoyl-(N-acetylglucosamine)-L-ala-D-glu-meso-2,6-diaminopimeloyl-D-ala-D-ala + 0.144104 UTP + 0.423162 L-Valine + 0.000341 Zinc => 53.95 ADP + 53.95 H+ + 53.9457 Phosphate + 0.773903 Diphosphate